A KEGG organism pathway
Organism: Yersinia pestis 91001 (biovar Microtus) (Prokaryotes > Bacteria > Enterobacteria > Yersinia)
Genes are placed on KEGG's reference pathway by orthology. The organism may not use every step.

[Reactions]
* trans-3-Chloro-2-propene-1-ol => trans-3-Chloroallyl aldehyde. trans-3-Chloro-2-propene-1-ol + NAD+ <=> trans-3-Chloroallyl aldehyde + NADH + H+ (R05233, EC 1.1.1.1). Catalysed by S-(hydroxymethyl)glutathione dehydrogenase / alcohol dehydrogenase: adhC (YP_1392); acetaldehyde dehydrogenase / alcohol dehydrogenase: adhE (YP_1976).
* cis-3-Chloro-2-propene-1-ol => cis-3-Chloroallyl aldehyde. cis-3-Chloro-2-propene-1-ol + NAD+ <=> cis-3-Chloroallyl aldehyde + NADH + H+ (R05234, EC 1.1.1.1). Catalysed by S-(hydroxymethyl)glutathione dehydrogenase / alcohol dehydrogenase: adhC; acetaldehyde dehydrogenase / alcohol dehydrogenase: adhE.

The pathway described above: Chloroalkane and chloroalkene degradation - Yersinia pestis 91001 (biovar Microtus)
KEGG pathway ypm00625
Class: Metabolism > Xenobiotics biodegradation and metabolism
